One subsystem of Staphylococcus aureus subsp. aureus NCTC 8325 (ModelSEED/ProjectNotebooks), a genome-scale metabolic model of Staphylococcus aureus subsp. aureus NCTC 8325: 9 reactions and 6 genes.
The model file names no subsystems; reactions are grouped by the subsystem or pathway that their identifiers have in BiGG, VMH, KEGG or MetaCyc, so a group may be only a fragment of its pathway.

1. 3-Carboxy-3-hydroxy-4-methylpentanoate 3-methyl-2-oxobutanoate-lyase, EC 2.3.3.13, 4.1.3.12
   Acetyl-CoA + 3-Methyl-2-oxobutanoate + H2O => 2-Isopropylmalate + H+ + CoA  (cytosol)
   Genes: peg_2159

2. 2-Isopropylmalate hydro-lyase, EC 4.2.1.33
   2-Isopropylmalate <=> 2-Isopropylmaleate + H2O  (cytosol)
   Genes: peg_2162 and peg_2161

3. 3-Isopropylmalate hydro-lyase, EC 4.2.1.33
   3-Isopropylmalate <=> 2-Isopropylmaleate + H2O  (cytosol)
   Genes: peg_2162 and peg_2161

4. (R)-2,3-Dihydroxy-3-methylpentanoate:NADP+ oxidoreductase, EC 1.1.1.86
   2,3-Dihydroxy-3-methylvalerate + NADP <=> H+ + NADPH + (R)-3-Hydroxy-3-methyl-2-oxopentanoate  (cytosol)
   Genes: peg_2158

5. (S)-2-Aceto-2-hydroxybutanoate:NADP+ oxidoreductase (isomerizing), EC 1.1.1.86, 5.4.99.3
   2-Aceto-2-hydroxybutanoate <=> (R)-3-Hydroxy-3-methyl-2-oxopentanoate  (cytosol)
   Genes: peg_2158

6. (R)-2,3-Dihydroxy-3-methylpentanoate hydro-lyase, EC 4.2.1.9
   2,3-Dihydroxy-3-methylvalerate => 3MOP + H2O  (cytosol)
   Genes: peg_2155

7. 3-Isopropylmalate:NAD+ oxidoreductase, EC 1.1.1.85
   NAD + 3-Isopropylmalate <=> H+ + NADH + 2-isopropyl-3-oxosuccinate  (cytosol)
   Genes: peg_2160

8. 2-Oxo-4-methyl-3-carboxypentanoate decarboxylation
   H+ + 2-isopropyl-3-oxosuccinate => 4MOP + CO2  (cytosol)
   Genes: none (spontaneous)

9. (R)-2,3-Dihydroxy-3-methylbutanoate:NADP+ oxidoreductase, EC 1.1.1.86
   2,3-Dihydroxy-isovalerate + NADP <=> H+ + NADPH + 2-Oxo-3-hydroxyisovalerate  (cytosol)
   Genes: peg_2158

Genes: peg_2159, peg_2158, peg_2155, peg_2162, peg_2161, peg_2160

Subsystem: Valine, leucine and isoleucine biosynthesis